Transport, extracellular in Staphylococcus aureus M0326 (part 1 of 2)
Subsystem of AGORA2 Staphylococcus aureus M0326, a genome-scale metabolic model of Staphylococcus aureus M0326, version 2.01. It holds 190 reactions and 146 genes.

1. 2-Oxobutanoate transport via proton symport, reversible
   2-Oxobutanoate [extracellular space] + proton [extracellular space] <-> 2-Oxobutanoate [cytosol] + proton [cytosol]

2. Acetaldehyde Reversible Transport
   Acetaldehyde [extracellular space] <-> Acetaldehyde [cytosol]

3. N-Acetyl-D-glucosamine transport via PEP:Pyr PTS, EC 2.7.1.69
   N-acetyl-D-glucosamine [extracellular space] + Phosphoenolpyruvate [cytosol] -> N-acetyl-D-glucosamine 6-phosphate(2-) [cytosol] + Pyruvate [cytosol]
   Genes: unknown gene and SYE_RS06980 and (SYE_RS10355 or SYE_RS16650) and (SYE_RS10355 or SYE_RS16650)

4. N-acetylneuraminic acid uptake via ABC transporter
   N-acetylneuraminate [extracellular space] + ATP [cytosol] + Water [cytosol] -> N-acetylneuraminate [cytosol] + ADP [cytosol] + proton [cytosol] + hydrogenphosphate [cytosol]

5. R acetoin diffusion
   (R)-Acetoin [extracellular space] <-> (R)-Acetoin [cytosol]

6. acetate transporter
   Acetate [extracellular space] <-> Acetate [cytosol]

7. Adenosine Transport Cnt3
   Adenosine [extracellular space] + proton [extracellular space] <-> Adenosine [cytosol] + proton [cytosol]
   Genes: SYE_RS04295

8. 2-oxoglutarate reversible transport via symport
   2-Oxoglutarate [extracellular space] + proton [extracellular space] <-> 2-Oxoglutarate [cytosol] + proton [cytosol]
   Genes: SYE_RS15320

9. L-alanyl-L-aspartate transport via ABC system
   L-alanyl-L-aspartate [extracellular space] + ATP [cytosol] + Water [cytosol] -> ADP [cytosol] + L-alanyl-L-aspartate [cytosol] + proton [cytosol] + hydrogenphosphate [cytosol]
   Genes: (SYE_RS06540 or SYE_RS06520) or (SYE_RS06510 or SYE_RS06550) or (SYE_RS06515 or SYE_RS06535) or SYE_RS14205 or (SYE_RS06525 or SYE_RS06530 or SYE_RS16510)

10. L-alanyl-L-glutamine transport via ABC system
   L-alanyl-L-glutamine [extracellular space] + ATP [cytosol] + Water [cytosol] -> ADP [cytosol] + L-alanyl-L-glutamine [cytosol] + proton [cytosol] + hydrogenphosphate [cytosol]
   Genes: (SYE_RS06520 or SYE_RS06540) or (SYE_RS06510 or SYE_RS06550) or (SYE_RS06515 or SYE_RS06535) or SYE_RS14205 or (SYE_RS06530 or SYE_RS06525 or SYE_RS16510)

11. L-alanyl-L-glutamate transport via ABC system
   L-alanyl-L-glutamate [extracellular space] + ATP [cytosol] + Water [cytosol] -> ADP [cytosol] + L-alanyl-L-glutamate [cytosol] + proton [cytosol] + hydrogenphosphate [cytosol]
   Genes: (SYE_RS06540 or SYE_RS06520) or (SYE_RS06510 or SYE_RS06550) or (SYE_RS06515 or SYE_RS06535) or SYE_RS14205 or (SYE_RS06525 or SYE_RS06530 or SYE_RS16510)

12. L-alanylglycine transport via ABC system
   L-alanylglycine [extracellular space] + ATP [cytosol] + Water [cytosol] -> ADP [cytosol] + L-alanylglycine [cytosol] + proton [cytosol] + hydrogenphosphate [cytosol]
   Genes: (SYE_RS06520 or SYE_RS06540) or (SYE_RS06510 or SYE_RS06550) or (SYE_RS06515 or SYE_RS06535) or SYE_RS14205 or (SYE_RS06530 or SYE_RS06525 or SYE_RS16510)

13. L-alanyl-L-histidine transport via ABC system
   L-alanyl-L-histidine [extracellular space] + ATP [cytosol] + Water [cytosol] -> ADP [cytosol] + L-alanyl-L-histidine [cytosol] + proton [cytosol] + hydrogenphosphate [cytosol]
   Genes: (SYE_RS06540 or SYE_RS06520) or (SYE_RS06510 or SYE_RS06550) or (SYE_RS06535 or SYE_RS06515) or SYE_RS14205 or (SYE_RS16510 or SYE_RS06530 or SYE_RS06525)

14. L-alanyl-L-leucine transport via ABC system
   L-alanyl-L-leucine [extracellular space] + ATP [cytosol] + Water [cytosol] -> ADP [cytosol] + L-alanyl-L-leucine [cytosol] + proton [cytosol] + hydrogenphosphate [cytosol]
   Genes: (SYE_RS06540 or SYE_RS06520) or (SYE_RS06510 or SYE_RS06550) or (SYE_RS06535 or SYE_RS06515) or SYE_RS14205 or (SYE_RS06530 or SYE_RS06525 or SYE_RS16510)

15. Transport of Alanine via Pat4
   L-alanine [extracellular space] <-> L-alanine [cytosol]
   Genes: 1157020.3.1212.peg or 1157020.3.1952.peg

16. L-alanyl-L-threonine transport via ABC system
   L-alanyl-L-threonine [extracellular space] + ATP [cytosol] + Water [cytosol] -> ADP [cytosol] + L-alanyl-L-threonine [cytosol] + proton [cytosol] + hydrogenphosphate [cytosol]
   Genes: (SYE_RS06520 or SYE_RS06540) or (SYE_RS06550 or SYE_RS06510) or (SYE_RS06535 or SYE_RS06515) or SYE_RS14205 or (SYE_RS06525 or SYE_RS06530 or SYE_RS16510)

17. L-alanine transport in via proton symport
   L-alanine [extracellular space] + proton [extracellular space] -> L-alanine [cytosol] + proton [cytosol]
   Genes: SYE_RS08355

18. Alanine-Sodium Symporter
   L-alanine [extracellular space] + Sodium [extracellular space] -> L-alanine [cytosol] + Sodium [cytosol]
   Genes: SYE_RS06635

19. arbutin transport via PEP:Pyr PTS
   Arbutin [extracellular space] + Phosphoenolpyruvate [cytosol] -> Arbutin 6-phosphate [cytosol] + Pyruvate [cytosol]
   Genes: SYE_RS06980 and unknown genes

20. L-arabinose transport via ABC system, EC 3.6.3.17
   L-arabinose [extracellular space] + ATP [cytosol] + Water [cytosol] -> ADP [cytosol] + L-arabinose [cytosol] + proton [cytosol] + hydrogenphosphate [cytosol]
   Genes: SYE_RS16395

21. L-arginine transport via ABC system, EC 3.6.3.21
   L-arginine [extracellular space] + ATP [cytosol] + Water [cytosol] -> ADP [cytosol] + L-arginine [cytosol] + proton [cytosol] + hydrogenphosphate [cytosol]
   Genes: 1157020.3.1369_30.peg

22. Y+Lat2 Utilized Transport
   L-arginine [extracellular space] + Ornithine [cytosol] <-> L-arginine [cytosol] + Ornithine [extracellular space]
   Genes: 1157020.3.2143.peg or 1157020.3.2281.peg or 1157020.3.640.peg

23. arsenobetaine transport in via ABC system
   Arsenobetaine [extracellular space] + ATP [cytosol] + Water [cytosol] -> ADP [cytosol] + Arsenobetaine [cytosol] + proton [cytosol] + hydrogenphosphate [cytosol]
   Genes: unknown gene and SYE_RS05285 and unknown gene

24. arsenobetaine transport in via proton symport
   Arsenobetaine [extracellular space] + proton [extracellular space] <-> Arsenobetaine [cytosol] + proton [cytosol]
   Genes: SYE_RS08320 or SYE_RS12845

25. arsenite transport via diffusion
   arsenite [extracellular space] <-> arsenite [cytosol]
   Genes: SYE_RS10580

26. Arsenate transport via permease
   arsenate [extracellular space] <-> arsenate [cytosol]
   Genes: SYE_RS10580

27. L-aspartate reversible transport via proton symport
   L-aspartate [extracellular space] + proton [extracellular space] <-> L-aspartate [cytosol] + proton [cytosol]
   Genes: SYE_RS13795

28. Biotin transport via ABC system
   ATP [cytosol] + Biotin [extracellular space] + Water [cytosol] -> ADP [cytosol] + Biotin [cytosol] + proton [cytosol] + hydrogenphosphate [cytosol]

29. Benzamide transport via proton symport
   Benzamide [extracellular space] + proton [extracellular space] <-> Benzamide [cytosol] + proton [cytosol]

30. beta-glucuronidase reaction product export Benzoate
   benzoate [cytosol] -> benzoate [extracellular space]

31. Calcium transport via proton antiport, irreversible
   calcium(2+) [extracellular space] + proton [cytosol] -> calcium(2+) [cytosol] + proton [extracellular space]

32. cadmium transport out via ABC system, EC 3.6.3.3, 3.6.3.46
   ATP [cytosol] + Cadmium [cytosol] + Water [cytosol] -> ADP [cytosol] + Cadmium [extracellular space] + proton [cytosol] + hydrogenphosphate [cytosol]
   Genes: SYE_RS14645

33. L-cysteinylglycine transport via ABC system
   ATP [cytosol] + L-cysteinylglycine [extracellular space] + Water [cytosol] -> ADP [cytosol] + L-cysteinylglycine [cytosol] + proton [cytosol] + hydrogenphosphate [cytosol]
   Genes: (SYE_RS06520 or SYE_RS06540) or (SYE_RS06550 or SYE_RS06510) or (SYE_RS06515 or SYE_RS06535) or SYE_RS14205 or (SYE_RS16510 or SYE_RS06530 or SYE_RS06525)

34. choline transport via ABC system
   ATP [cytosol] + Choline [extracellular space] + Water [cytosol] -> ADP [cytosol] + Choline [cytosol] + proton [cytosol] + hydrogenphosphate [cytosol]
   Genes: (SYE_RS14105 and SYE_RS14110 and SYE_RS14100 and SYE_RS14115) or SYE_RS05290

35. choline transport via proton symport, reversible
   Choline [extracellular space] + proton [extracellular space] <-> Choline [cytosol] + proton [cytosol]
   Genes: SYE_RS14925

36. Choline ABC transport
   ATP [cytosol] + Choline sulfate [extracellular space] + Water [cytosol] -> ADP [cytosol] + Choline sulfate [cytosol] + proton [cytosol] + hydrogenphosphate [cytosol]
   Genes: SYE_RS14100 and SYE_RS14115 and SYE_RS14105 and SYE_RS14110

37. CO2 Transporter via Diffusion
   Carbon dioxide [extracellular space] <-> Carbon dioxide [cytosol]

38. cobalt transport in/out via permease (no H+)
   Co2+ [cytosol] <-> Co2+ [extracellular space]
   Genes: SYE_RS13765 or SYE_RS13615

39. L-carnitine transport via ABC system
   ATP [cytosol] + L-Carnitine [extracellular space] + Water [cytosol] -> ADP [cytosol] + L-Carnitine [cytosol] + proton [cytosol] + hydrogenphosphate [cytosol]
   Genes: SYE_RS14100 and SYE_RS14115 and SYE_RS14110 and SYE_RS14105

40. Crotono-betaine ABC transport
   ATP [cytosol] + crotonobetaine [extracellular space] + Water [cytosol] -> ADP [cytosol] + crotonobetaine [cytosol] + proton [cytosol] + hydrogenphosphate [cytosol]
   Genes: unknown gene and SYE_RS05285 and unknown gene

41. L-cysteine transport via ABC system, EC 3.6.3.21
   ATP [cytosol] + L-cysteine [extracellular space] + Water [cytosol] -> ADP [cytosol] + L-cysteine [cytosol] + proton [cytosol] + hydrogenphosphate [cytosol]
   Genes: SYE_RS13945

42. cytidine transport in via proton symport
   Cytidine [extracellular space] + proton [extracellular space] -> Cytidine [cytosol] + proton [cytosol]
   Genes: SYE_RS04295

43. Cytidine Transport in via Sodium Symport
   Cytidine [extracellular space] + Sodium [extracellular space] -> Cytidine [cytosol] + Sodium [cytosol]
   Genes: SYE_RS16875

44. diacetyl transport out via proton antiport
   Diacetyl [cytosol] + proton [extracellular space] -> Diacetyl [extracellular space] + proton [cytosol]

45. deoxyadenosine transport in via proton symport reversible
   2-deoxyadenosine [extracellular space] + proton [extracellular space] <-> 2-deoxyadenosine [cytosol] + proton [cytosol]
   Genes: SYE_RS04295 and unknown gene

46. D-Alanine Transport via Proton Symport
   D-alanine [extracellular space] + proton [extracellular space] <-> D-alanine [cytosol] + proton [cytosol]
   Genes: (SYE_RS14065 or SYE_RS10210) or SYE_RS08355 or (unknown gene and (SYE_RS14065 or SYE_RS10210))

47. deoxycytidine transport in via proton symport reversible
   Deoxycytidine [extracellular space] + proton [extracellular space] <-> Deoxycytidine [cytosol] + proton [cytosol]
   Genes: SYE_RS04295

48. Gemcitabine (2,2-difluorodeoxycytidine) Purine nucleoside ABC transporter
   ATP [cytosol] + Gemcitabine [extracellular space] + Water [cytosol] -> ADP [cytosol] + Gemcitabine [cytosol] + proton [cytosol] + hydrogenphosphate [cytosol]

49. 2,2-Difluorodeoxyuridine export
   2,2-Difluorodeoxyuridine [cytosol] -> 2,2-Difluorodeoxyuridine [extracellular space]

50. deoxyguanosine transport in via proton symport
   Deoxyguanosine [extracellular space] + proton [extracellular space] -> Deoxyguanosine [cytosol] + proton [cytosol]
   Genes: SYE_RS04295

51. deoxyinosine transport in via proton symport
   Deoxyinosine [extracellular space] + proton [extracellular space] -> Deoxyinosine [cytosol] + proton [cytosol]
   Genes: SYE_RS04295

52. Deoxyribose transport via ABC system
   ATP [cytosol] + 2-deoxy-D-ribose [extracellular space] + Water [cytosol] -> ADP [cytosol] + 2-deoxy-D-ribose [cytosol] + proton [cytosol] + hydrogenphosphate [cytosol]
   Genes: unknown genes and SYE_RS16670 and unknown gene

53. d_Serine transport via proton symport
   proton [extracellular space] + D-serine [extracellular space] <-> proton [cytosol] + D-serine [cytosol]
   Genes: SYE_RS14065 or SYE_RS10210

54. deoxyuridine transport in via proton symport
   Deoxyuridine [extracellular space] + proton [extracellular space] -> Deoxyuridine [cytosol] + proton [cytosol]
   Genes: SYE_RS04295

55. D-Lactate Transport via Proton Symport
   proton [extracellular space] + D-lactate [extracellular space] <-> proton [cytosol] + D-lactate [cytosol]

56. ethanol reversible transport via proton symport
   Ethanol [extracellular space] + proton [extracellular space] <-> Ethanol [cytosol] + proton [cytosol]

57. Fucose 1-phosphate transport via phosphate antiport
   L-Fucose 1-phosphate [extracellular space] + 2 hydrogenphosphate [cytosol] <-> L-Fucose 1-phosphate [cytosol] + 2 hydrogenphosphate [extracellular space]
   Genes: SYE_RS16435

58. iron (II) transport via ABC system
   ATP [cytosol] + Fe2+ [extracellular space] + Water [cytosol] -> ADP [cytosol] + Fe2+ [cytosol] + proton [cytosol] + hydrogenphosphate [cytosol]
   Genes: SYE_RS14770 or SYE_RS14610

59. iron (III) transport via ABC system, EC 3.6.3.30
   ATP [cytosol] + Fe3+ [extracellular space] + Water [cytosol] -> ADP [cytosol] + Fe3+ [cytosol] + proton [cytosol] + hydrogenphosphate [cytosol]

60. iron III transport
   Fe3+ [extracellular space] -> Fe3+ [cytosol]
   Genes: SYE_RS17025 and SYE_RS17020

61. Ferrichrome transport via ABC module
   ATP [cytosol] + Ferrichrome [extracellular space] + Water [cytosol] -> ADP [cytosol] + Ferrichrome [cytosol] + proton [cytosol] + hydrogenphosphate [cytosol]
   Genes: (SYE_RS05355 and (SYE_RS05340 or SYE_RS05345) and SYE_RS05350) or (unknown gene and SYE_RS04920 and unknown genes or (SYE_RS12795 and SYE_RS12800) or (SYE_RS06755 or SYE_RS12805 or SYE_RS15910)

62. iron (III) dicitrate transport via ABC system
   ATP [cytosol] + 2 Citrate [extracellular space] + Fe3+ [extracellular space] + Water [cytosol] -> ADP [cytosol] + 2 Citrate [cytosol] + Fe3+ [cytosol] + proton [cytosol] + hydrogenphosphate [cytosol]
   Genes: SYE_RS04735

63. Folate Transport by ABCa11
   ATP [cytosol] + Folate [cytosol] + Water [cytosol] -> ADP [cytosol] + Folate [extracellular space] + proton [cytosol] + hydrogenphosphate [cytosol]
   Genes: 1157020.3.1738_27.peg

64. formate transport in via proton symport
   Formate [extracellular space] + proton [extracellular space] <-> Formate [cytosol] + proton [cytosol]
   Genes: SYE_RS13890 or SYE_RS16840

65. D-fructose transport via PEP:Pyr PTS
   D-Fructose [extracellular space] + Phosphoenolpyruvate [cytosol] -> D-Fructose 1-phosphate [cytosol] + Pyruvate [cytosol]
   Genes: SYE_RS06980 and SYE_RS05180 and SYE_RS05180 and unknown gene and SYE_RS05180

66. Glucose-6-phosphate transport via phosphate antiport
   D-Glucose 6-phosphate [extracellular space] + 2 hydrogenphosphate [cytosol] -> D-Glucose 6-phosphate [cytosol] + 2 hydrogenphosphate [extracellular space]
   Genes: SYE_RS16435

67. Galactitol transport via PEP:Pyr PTS
   galactitol [extracellular space] + Phosphoenolpyruvate [cytosol] -> Galactitol 1-phosphate [cytosol] + Pyruvate [cytosol]
   Genes: SYE_RS16555 and SYE_RS16550 and unknown gene and SYE_RS16560 and SYE_RS06980

68. D-galactose transport via ABC system, EC 3.6.3.17
   ATP [cytosol] + D-Galactose [extracellular space] + Water [cytosol] -> ADP [cytosol] + D-Galactose [cytosol] + proton [cytosol] + hydrogenphosphate [cytosol]

69. D-glucosamine transport via PEP:Pyr PTS
   D-Glucosamine [extracellular space] + Phosphoenolpyruvate [cytosol] -> D-Glucosamine 6-phosphate [cytosol] + Pyruvate [cytosol]
   Genes: unknown gene and SYE_RS06980

70. gbbtn[c] ABC transport
   ATP [cytosol] + gamma-butyrobetaine [extracellular space] + Water [cytosol] -> ADP [cytosol] + gamma-butyrobetaine [cytosol] + proton [cytosol] + hydrogenphosphate [cytosol]
   Genes: unknown genes and SYE_RS05285

71. D-gluconate transport via proton symport, reversible
   D-gluconate [extracellular space] + proton [extracellular space] <-> D-gluconate [cytosol] + proton [cytosol]
   Genes: SYE_RS14380

72. D-glucose transport via ABC system, EC 3.6.3.17
   ATP [cytosol] + D-glucose [extracellular space] + Water [cytosol] -> ADP [cytosol] + D-glucose [cytosol] + proton [cytosol] + hydrogenphosphate [cytosol]
   Genes: SYE_RS16395

73. D-glucose transport via PEP:Pyr PTS
   D-glucose [extracellular space] + Phosphoenolpyruvate [cytosol] -> D-Glucose 6-phosphate [cytosol] + Pyruvate [cytosol]
   Genes: ((SYE_RS16275 or SYE_RS08675 or SYE_RS14550) and (SYE_RS16275 or SYE_RS14550) and (SYE_RS14550 or SYE_RS16275)) or ((SYE_RS14550 or SYE_RS08675 or SYE_RS16275) and (SYE_RS14550 or SYE_RS16275) and SYE_RS06980 and unknown gene and (SYE_RS16275 or SYE_RS14550)) or (SYE_RS16535 and SYE_RS16535)

74. L-glutamine transport via ABC system, EC 3.6.3.21
   ATP [cytosol] + L-glutamine [extracellular space] + Water [cytosol] -> ADP [cytosol] + L-glutamine [cytosol] + proton [cytosol] + hydrogenphosphate [cytosol]
   Genes: 1157020.3.1368_24.peg

75. L-glutamate transport via ABC system, EC 3.6.3.21
   ATP [cytosol] + L-glutamate [extracellular space] + Water [cytosol] -> ADP [cytosol] + L-glutamate [cytosol] + proton [cytosol] + hydrogenphosphate [cytosol]
   Genes: SYE_RS11025

76. L-glutamate transport via proton symport, reversible
   L-glutamate [extracellular space] + proton [extracellular space] <-> L-glutamate [cytosol] + proton [cytosol]
   Genes: SYE_RS13795

77. Glycyl-L-asparagine transport via ABC system
   ATP [cytosol] + Glycyl-L-asparagine [extracellular space] + Water [cytosol] -> ADP [cytosol] + Glycyl-L-asparagine [cytosol] + proton [cytosol] + hydrogenphosphate [cytosol]
   Genes: (SYE_RS06540 or SYE_RS06520) or (SYE_RS06510 or SYE_RS06550) or (SYE_RS06515 or SYE_RS06535) or SYE_RS14205 or (SYE_RS06525 or SYE_RS06530 or SYE_RS16510)

78. Glycyl-L-aspartate transport via ABC system
   ATP [cytosol] + Glycyl-L-aspartate [extracellular space] + Water [cytosol] -> ADP [cytosol] + Glycyl-L-aspartate [cytosol] + proton [cytosol] + hydrogenphosphate [cytosol]
   Genes: (SYE_RS06520 or SYE_RS06540) or (SYE_RS06510 or SYE_RS06550) or (SYE_RS06535 or SYE_RS06515) or SYE_RS14205 or (SYE_RS16510 or SYE_RS06525 or SYE_RS06530)

79. Glycine betaine transport via ABC system
   ATP [cytosol] + glycine betaine [extracellular space] + Water [cytosol] -> ADP [cytosol] + glycine betaine [cytosol] + proton [cytosol] + hydrogenphosphate [cytosol]
   Genes: unknown genes and SYE_RS05285) or SYE_RS05285

80. Glycine betaine transport via proton symport, reversible
   glycine betaine [extracellular space] + proton [extracellular space] <-> glycine betaine [cytosol] + proton [cytosol]
   Genes: SYE_RS12845 or SYE_RS08320

81. glycerol-3-phosphate transport in via proton symport irreversible
   Glycerol 3-phosphate [extracellular space] + proton [extracellular space] -> Glycerol 3-phosphate [cytosol] + proton [cytosol]
   Genes: SYE_RS16990

82. Gly-Cys ABC transporter
   ATP [cytosol] + Gly-Cys [extracellular space] + Water [cytosol] -> ADP [cytosol] + Gly-Cys [cytosol] + proton [cytosol] + hydrogenphosphate [cytosol]
   Genes: (SYE_RS06520 or SYE_RS06540) or (SYE_RS06550 or SYE_RS06510) or (SYE_RS06535 or SYE_RS06515) or SYE_RS14205 or (SYE_RS16510 or SYE_RS06530 or SYE_RS06525)

83. Glycerol Transport via Channel
   Glycerol [cytosol] <-> Glycerol [extracellular space]
   Genes: SYE_RS08065

84. Glycyl-L-glutamine transport via ABC system
   ATP [cytosol] + Glycyl-L-glutamine [extracellular space] + Water [cytosol] -> ADP [cytosol] + Glycyl-L-glutamine [cytosol] + proton [cytosol] + hydrogenphosphate [cytosol]
   Genes: (SYE_RS06540 or SYE_RS06520) or (SYE_RS06510 or SYE_RS06550) or (SYE_RS06535 or SYE_RS06515) or SYE_RS14205 or (SYE_RS06525 or SYE_RS06530 or SYE_RS16510)

85. Glycyl-L-glutamate transport via ABC system
   ATP [cytosol] + Glycyl-L-glutamate [extracellular space] + Water [cytosol] -> ADP [cytosol] + Glycyl-L-glutamate [cytosol] + proton [cytosol] + hydrogenphosphate [cytosol]
   Genes: (SYE_RS06540 or SYE_RS06520) or (SYE_RS06510 or SYE_RS06550) or (SYE_RS06535 or SYE_RS06515) or SYE_RS14205 or (SYE_RS06530 or SYE_RS06525 or SYE_RS16510)

86. Transport of Glycylleucine by the Apical Pept1 Amino Acid Transporters
   Glycylleucine [extracellular space] + proton [extracellular space] -> Glycylleucine [cytosol] + proton [cytosol]
   Genes: (SYE_RS06540 or SYE_RS06520) or (SYE_RS06550 or SYE_RS06510) or (SYE_RS06515 or SYE_RS06535) or SYE_RS14205 or (SYE_RS06525 or SYE_RS06530 or SYE_RS16510)

87. Glycyl-L-methionine transport via ABC system
   ATP [cytosol] + Glycyl-L-methionine [extracellular space] + Water [cytosol] -> ADP [cytosol] + Glycyl-L-methionine [cytosol] + proton [cytosol] + hydrogenphosphate [cytosol]
   Genes: (SYE_RS06520 or SYE_RS06540) or (SYE_RS06550 or SYE_RS06510) or (SYE_RS06535 or SYE_RS06515) or SYE_RS14205 or (SYE_RS16510 or SYE_RS06530 or SYE_RS06525)

88. Glycyl-L-phenylalanine transport via ABC system
   ATP [cytosol] + Glycylphenylalanine [extracellular space] + Water [cytosol] -> ADP [cytosol] + Glycylphenylalanine [cytosol] + proton [cytosol] + hydrogenphosphate [cytosol]
   Genes: (SYE_RS06520 or SYE_RS06540) or (SYE_RS06550 or SYE_RS06510) or (SYE_RS06515 or SYE_RS06535) or SYE_RS14205 or (SYE_RS16510 or SYE_RS06525 or SYE_RS06530)